One subsystem of KBase model GCF_000706685.1, a genome-scale metabolic model of Staphylococcus xylosus: 3 reactions and 5 genes.
The model file names no subsystems; reactions are grouped by the subsystem or pathway that their identifiers have in BiGG, VMH, KEGG or MetaCyc, so a group may be only a fragment of its pathway.

reaction | equation | compartment | EC | gene rule | PMID
UDP-N-acetylmuramate:L-alanine ligase (ADP-forming) | ATP + L-Alanine + UDP-MurNAc → ADP + Phosphate + H+ + UDP-N-acetylmuramoyl-L-alanine | cytosol | 6.3.2.8 | BE24_RS06085 | -
UDP-N-acetylmuramoyl-L-alanine:D-glutamate ligase(ADP-forming) | ATP + D-Glutamate + UDP-N-acetylmuramoyl-L-alanine → ADP + Phosphate + H+ + UDP-N-acetylmuramoyl-L-alanyl-D-glutamate | cytosol | 6.3.2.9 | BE24_RS13390 and BE24_RS13010 and BE24_RS03020 | -
glutamate racemase | L-Glutamate ⇌ D-Glutamate | cytosol | 5.1.1.3 | BE24_RS02920 | -

Subsystem: D-Glutamine and D-glutamate metabolism